Path2Models BMID000000140770: One carbon pool by folate
Organism: Bartonella grahamii (strain as4aup)
25 reactions and 17 genes.
The model assigns no subsystems; reactions are grouped by the KEGG pathway of their KEGG reaction, so a group may be only a fragment of its pathway. Arrows are two-way because the pipeline did not curate directions.

1. 5,10-Methylenetetrahydrofolate:dUMP C-methyltransferase, EC 2.1.1.45
   (6R)-5,10-methylenetetrahydrofolate + dUMP ⇌ dTMP + dihydrofolate(2-)  (intracellular)
   Genes: Bgr_13730 or MetaCyc_GJI6_1370_MONOMER

2. 5,6,7,8-tetrahydrofolate:NAD+ oxidoreductase, EC 1.5.1.3
   H(+) + NADH(2-) + dihydrofolate(2-) ⇌ (6S)-5,6,7,8-tetrahydrofolate + NAD(+)  (intracellular)
   Genes: Bgr_13720

3. dihydrofolate:NAD+ oxidoreductase, EC 1.5.1.3
   H(+) + NADH(2-) + folate ⇌ dihydrofolate(2-) + NAD(+)  (intracellular)
   Genes: Bgr_13720

4. 5,6,7,8-tetrahydrofolate:NADP+ oxidoreductase, EC 1.5.1.3
   H(+) + dihydrofolate(2-) + NADPH ⇌ NADP(+) + (6S)-5,6,7,8-tetrahydrofolate  (intracellular)
   Genes: Bgr_13720 or MetaCyc_GJI6_1369_MONOMER

5. dihydrofolate:NADP+ oxidoreductase, EC 1.5.1.3
   H(+) + NADPH + folate ⇌ dihydrofolate(2-) + NADP(+)  (intracellular)
   Genes: Bgr_13720

6. 5,10-methylenetetrahydrofolate:NADP+ oxidoreductase, EC 1.5.1.5
   (6R)-5,10-methylenetetrahydrofolate + NADP(+) ⇌ (6R)-5,10-methenyltetrahydrofolate + NADPH  (intracellular)
   Genes: Bgr_04240 or MetaCyc_GJI6_424_MONOMER

7. R04326, EC 2.1.2.2
   H2O + N(1)-(5-phospho-D-ribosyl)glycinamide(1-) + (6R)-5,10-methenyltetrahydrofolate ⇌ 2 H(+) + N(2)-formyl-N(1)-(5-phospho-D-ribosyl)glycinamide(2-) + (6S)-5,6,7,8-tetrahydrofolate  (intracellular)
   Genes: Bgr_11900

8. 10-Formyltetrahydrofolate:5'-phosphoribosylglycinamide formyltransferase, EC 2.1.2.2
   H(+) + N(2)-formyl-N(1)-(5-phospho-D-ribosyl)glycinamide(2-) + (6S)-5,6,7,8-tetrahydrofolate ⇌ 10-formyltetrahydrofolate(2-) + N(1)-(5-phospho-D-ribosyl)glycinamide(1-)  (intracellular)
   Genes: Bgr_11900 or Bgr_01330 or Bgr_19560 or MetaCyc_GJI6_1189_MONOMER

9. 10-Formyltetrahydrofolate:5'-phosphoribosyl-5-amino-4-imidazolecarboxamide formyltransferase, EC 2.1.2.3
   10-formyltetrahydrofolate(2-) + 5-amino-1-(5-phospho-D-ribosyl)imidazole-4-carboxamide(2-) ⇌ 5-formamido-1-(5-phospho-D-ribosyl)imidazole-4-carboxamide(2-) + (6S)-5,6,7,8-tetrahydrofolate  (intracellular)
   Genes: Bgr_19560 or Bgr_01330 or Bgr_11900 or MetaCyc_GJI6_1948_MONOMER

10. 5,10-Methylenetetrahydrofolate:glycine hydroxymethyltransferase, EC 2.1.2.1
   (6R)-5,10-methylenetetrahydrofolate + H2O + glycine ⇌ L-serine + (6S)-5,6,7,8-tetrahydrofolate  (intracellular)
   Genes: Bgr_11490 or Bgr_15660 or MetaCyc_GJI6_1148_MONOMER

11. S-aminomethyldihydrolipoylprotein:(6S)-tetrahydrofolate aminomethyltransferase (ammonia-forming), EC 2.1.2.10
   NH4(+) + dihydrolipoylprotein + (6R)-5,10-methylenetetrahydrofolate ⇌ (6S)-5,6,7,8-tetrahydrofolate + S(8)-aminomethyldihydrolipoylprotein  (intracellular)
   Genes: Bgr_15660 or Bgr_11490

12. 10-Formyltetrahydrofolate:L-methionyl-tRNA N-formyltransferase, EC 2.1.2.9
   (6S)-5,6,7,8-tetrahydrofolate + N-formylmethionyl-tRNA(fMet) ⇌ 10-formyltetrahydrofolate(2-) + Met-tRNA(Met)  (intracellular)
   Genes: Bgr_00720

13. 5,10-Methenyltetrahydrofolate 5-hydrolase (decyclizing), EC 3.5.4.9, 6.3.4.3
   H2O + (6R)-5,10-methenyltetrahydrofolate ⇌ H(+) + 10-formyltetrahydrofolate(2-)  (intracellular)
   Genes: Bgr_04240 or MetaCyc_GJI6_424_MONOMER

14. Formate:tetrahydrofolate ligase (ADP-forming), EC 3.5.4.9, 6.3.4.3
   ATP + formate + (6S)-5,6,7,8-tetrahydrofolate ⇌ 10-formyltetrahydrofolate(2-) + ADP + phosphate  (intracellular)
   Genes: Bgr_01330 or Bgr_11900 or Bgr_19560 or MetaCyc_GJI6_133_MONOMER

15. 10-Formyltetrahydrofolate amidohydrolase, EC 3.5.1.10
   H2O + 10-formyltetrahydrofolate(2-) ⇌ H(+) + formate + (6S)-5,6,7,8-tetrahydrofolate  (intracellular)

16. 5,6,7,8-tetrahydrofolate:NAD+ oxidoreductase, EC 1.5.1.3
   2 H(+) + 2 NADH(2-) + folate ⇌ (6S)-5,6,7,8-tetrahydrofolate + 2 NAD(+)  (intracellular)
   Genes: Bgr_13720

17. 5,10-methylenetetrahydrofolate:NAD+ oxidoreductase, EC 1.5.1.15, 1.5.1.5
   (6R)-5,10-methylenetetrahydrofolate + NAD(+) ⇌ NADH(2-) + (6R)-5,10-methenyltetrahydrofolate  (intracellular)
   Genes: Bgr_04240 or MetaCyc_GJI6_424_MONOMER

18. 5-Formyltetrahydrofolate cyclo-ligase (ADP-forming), EC 6.3.3.2
   H(+) + ATP + 5-Formyltetrahydrofolate ⇌ H(+) + (6R)-5,10-methenyltetrahydrofolate + ADP + phosphate  (intracellular)
   Genes: Bgr_17290

19. S-Aminomethyldihydrolipoylprotein:(6S)-tetrahydrofolate aminomethyltransferase (ammonia-forming), EC 2.1.2.10
   H2O + (6R)-5,10-methenyltetrahydrofolate ⇌ H(+) + 5-Formyltetrahydrofolate  (intracellular)
   Genes: Bgr_15660

20. 5-methyltetrahydrofolate:NAD+ oxidoreductase, EC 1.5.1.20
   H(+) + NADH(2-) + (6R)-5,10-methylenetetrahydrofolate ⇌ 5-methyltetrahydrofolate(2-) + NAD(+)  (intracellular)

21. Trimethylsulfonium:tetrahydrofolate N-methyltransferase, EC 2.1.1.19
   H(+) + 5-methyltetrahydrofolate(2-) + dimethyl sulfide ⇌ trimethylsulfonium + (6S)-5,6,7,8-tetrahydrofolate  (intracellular)

22. 5,6,7,8-tetrahydrofolate:NADP+ oxidoreductase, EC 1.5.1.3
   2 H(+) + 2 NADPH + folate ⇌ 2 NADP(+) + (6S)-5,6,7,8-tetrahydrofolate  (intracellular)
   Genes: Bgr_13720

23. 5,10-Methylenetetrahydrofolate:D-alanine 2-hydroxymethyltransferase, EC 2.1.2.7
   D-alanine zwitterion + (6R)-5,10-methylenetetrahydrofolate + H2O ⇌ 2-methylserine zwitterion + (6S)-5,6,7,8-tetrahydrofolate  (intracellular)
   Genes: Bgr_11490 or Bgr_15660

24. 5-Methyltetrahydrofolate:L-homocysteine S-methyltransferase, EC 2.1.1.13, 2.1.1.14
   L-methionine zwitterion + (6S)-5,6,7,8-tetrahydrofolate ⇌ homocysteine zwitterion + 5-methyltetrahydrofolate(2-)  (intracellular)

25. 5-methyltetrahydrofolate:ferredoxin oxidoreductase, EC 1.5.7.1
   2 H(+) + 2 reduced ferredoxin + (6R)-5,10-methylenetetrahydrofolate ⇌ 2 oxidized ferredoxin + 5-methyltetrahydrofolate(2-)  (intracellular)